DvR_core_0626_SEED_model (TANG-Wentao/SRP_MetabolicModel): Transport
Organism: an organism or community that the file does not name
33 reactions and 70 genes.
The model file names no subsystems; reactions are grouped by the subsystem or pathway that their identifiers have in BiGG, VMH, KEGG or MetaCyc, so a group may be only a fragment of its pathway.

1. phosphate transporting ATPase (rxn05145_c0), EC 3.6.3.27, 3.A.1.7.-, 7.3.2.1
   ATP [cytosol_0] + H2O [cytosol_0] + Phosphate [extracellular space] => ADP [cytosol_0] + H+ [cytosol_0] + 2 Phosphate [cytosol_0]
   Genes: (DEVAL_RS12395 or DEVAL_RS11495) and (DEVAL_RS11485 or DEVAL_RS12405) and (DEVAL_RS12400 or DEVAL_RS11490) and (DEVAL_RS12390 or DEVAL_RS05075)

2. Proton sodium antiport (rxn05209_c0)
   Na+ [extracellular space] + H+ [cytosol_0] => Na+ [cytosol_0] + H+ [extracellular space]
   Genes: unknown gene and (DEVAL_RS14540 or DEVAL_RS01785)

3. phosphate transport inout via three Na plus symporter (rxn05313_c0), EC 2.A.58.-.-
   Phosphate [extracellular space] + 3 Na+ [extracellular space] => 3 Na+ [cytosol_0] + Phosphate [cytosol_0]
   Genes: unknown gene

4. H2Ot5 (rxn05319_c0)
   H2O [extracellular space] => H2O [cytosol_0]
   Genes: unknown gene

5. CO2 transporter via diffusion (rxn05467_c0)
   CO2 [extracellular space] => CO2 [cytosol_0]
   Genes: unknown gene

6. O2 transport via diffusion (rxn05468_c0)
   O2 [extracellular space] => O2 [cytosol_0]
   Genes: unknown gene

7. pyruvate reversible transport via proton symport (rxn05469_c0)
   H+ [extracellular space] + Pyruvate [extracellular space] => H+ [cytosol_0] + Pyruvate [cytosol_0]
   Genes: unknown gene

8. acetate reversible transport via proton symport (rxn05488_c0), EC 2.A.1.13.-
   H+ [extracellular space] + Acetate [extracellular space] => H+ [cytosol_0] + Acetate [cytosol_0]
   Genes: unknown gene

9. Copper transporting ATPase (rxn05528_c0), EC 3.6.3.-, 3.6.3.4, 3.A.3.-.-
   Cu2+ [cytosol_0] + H2O [cytosol_0] + ATP [cytosol_0] => Phosphate [cytosol_0] + H+ [cytosol_0] + ADP [cytosol_0] + Cu2+ [extracellular space]
   Genes: DEVAL_RS10795

10. ethanol transport out via proton antiport (rxn05553_c0)
   Ethanol [cytosol_0] + H+ [extracellular space] => H+ [cytosol_0] + Ethanol [extracellular space]
   Genes: unknown gene

11. formate transport in via proton symport (rxn05559_c0)
   Formate [extracellular space] + H+ [extracellular space] => Formate [cytosol_0] + H+ [cytosol_0]
   Genes: unknown gene

12. L-lactate reversible transport via proton symport (rxn05602_c0)
   H+ [extracellular space] + L-Lactate [extracellular space] => H+ [cytosol_0] + L-Lactate [cytosol_0]
   Genes: DEVAL_RS11365 or DEVAL_RS14135 or DEVAL_RS10625 or DEVAL_RS15385 or DEVAL_RS12485 or DEVAL_RS09830

13. nitrite transport in via proton symport reversible (rxn05625_c0)
   H+ [extracellular space] + Nitrite [extracellular space] => H+ [cytosol_0] + Nitrite [cytosol_0]
   Genes: DEVAL_RS09305 or (unknown gene and DEVAL_RS05060 and unknown genes

14. nitrate transport in via proton symport (rxn05627_c0)
   H+ [extracellular space] + Nitrate [extracellular space] => H+ [cytosol_0] + Nitrate [cytosol_0]
   Genes: DEVAL_RS09305 or (DEVAL_RS05060 and unknown genes

15. sulfate transport in via proton symport (rxn05651_c0), EC 2.A.53.-.-
   H+ [extracellular space] + Sulfate [extracellular space] => H+ [cytosol_0] + Sulfate [cytosol_0]
   Genes: DEVAL_RS01315 or DEVAL_RS00410 or DEVAL_RS06640

16. glucose transport (uniport) (rxn09679_c0)
   D-Glucose [cytosol_0] => D-Glucose [extracellular space]
   Genes: unknown gene

17. succinate transport via proton symport (2 H) (rxn10154_c0)
   Succinate [extracellular space] + 2 H+ [extracellular space] => Succinate [cytosol_0] + 2 H+ [cytosol_0]
   Genes: unknown gene

18. propionate transport via diffusion (rxn10836_c0)
   Propionate [extracellular space] => Propionate [cytosol_0]
   Genes: unknown gene

19. R butanediol transport (rxn11322_c0)
   BDOH [cytosol_0] => BDOH [extracellular space]
   Genes: unknown gene

20. Butyrate_exchange (rxn11382_c0)
   Butyrate [extracellular space] => Butyrate [cytosol_0]
   Genes: unknown gene

21. Ferrocytochrome-c:Fe3+ oxidoreductase (rxn03628A_c0), EC 1.9.99.1
   Menaquinol 8 [cytosol_0] + 3 Cytochrome c3+ [extracellular space] + Reducedferredoxin [cytosol_0] => Menaquinone 8 [cytosol_0] + Oxidizedferredoxin [cytosol_0] + 3 Cytochrome c2+ [extracellular space]
   Genes: DEVAL_RS02520 or DEVAL_RS02515 or DEVAL_RS02510 or DEVAL_RS02505 or DEVAL_RS02500 or DEVAL_RS02495

22. RXN-11923 (rxn22234B_c0)
   4 Cytochrome c2+ [extracellular space] + 6 H+ [cytosol_0] + DsrC-persulfides [cytosol_0] => 4 Cytochrome c3+ [extracellular space] + DsrC-disulfide-form [cytosol_0] + H2S [cytosol_0]
   Genes: DEVAL_RS01225 or DEVAL_RS01230 or DEVAL_RS01235

23. Formate:ferricytochrome-c-553 oxidoreductase (rxn06344A_c0), EC 1.2.2.3
   2 Cytochrome c3+ [extracellular space] + Formate [extracellular space] => CO2 [cytosol_0] + 2 Cytochrome c2+ [extracellular space] + H+ [extracellular space]
   Genes: DEVAL_RS02740 or DEVAL_RS02745 or DEVAL_RS13095 or DEVAL_RS13090 or DEVAL_RS13085

24. cytochrome-c reductase (menaquinol: 2 protons) (rxn14414A_c0)
   Menaquinol 8 [cytosol_0] + 2 Cytochrome c3+ [extracellular space] => Menaquinone 8 [cytosol_0] + 2 H+ [cytosol_0] + 2 Cytochrome c2+ [extracellular space]
   Genes: DEVAL_RS03220 or DEVAL_RS03225 or DEVAL_RS03230 or DEVAL_RS14690 or DEVAL_RS14695 or DEVAL_RS14700

25. NADH dehydrogenase (menaquinone-8 & 2 protons) (rxn10123_c0), EC 1.6.5.3
   NADH [cytosol_0] + 3 H+ [cytosol_0] + Menaquinone 8 [cytosol_0] => Menaquinol 8 [cytosol_0] + 2 H+ [extracellular space] + NAD [cytosol_0]
   Genes: DEVAL_RS05445 or DEVAL_RS06390

26. AMP,sulfite:(acceptor) oxidoreductase (rxn05903B_c0), EC 1.8.99.2
   Menaquinol 8 [cytosol_0] + APS [cytosol_0] => 2 H+ [extracellular space] + Sulfite [cytosol_0] + Menaquinone 8 [cytosol_0] + AMP [cytosol_0]
   Genes: DEVAL_RS03930 or DEVAL_RS03935

27. Hydrogenase (menaquinone8: 2 protons) (rxn10119A_c0), EC 1.18.99.1
   3 H+ [cytosol_0] + Reducedferredoxin [cytosol_0] + Menaquinol 8 [cytosol_0] => Menaquinone 8 [cytosol_0] + 2 H+ [extracellular space] + 1.5 H2 [cytosol_0] + Oxidizedferredoxin [cytosol_0]
   Genes: DEVAL_RS10630 or DEVAL_RS10635 or DEVAL_RS10640 or DEVAL_RS10645 or DEVAL_RS10650

28. Ferredoxin:NAD oxidoreductase (rxn06990A_c0), EC 1.18.1.3
   2 Oxidizedferredoxin [cytosol_0] + H+ [extracellular space] + NADH [cytosol_0] => 2 Reducedferredoxin [cytosol_0] + 2 H+ [cytosol_0] + NAD [cytosol_0]
   Genes: DEVAL_RS12990 or DEVAL_RS12995 or DEVAL_RS13000 or DEVAL_RS13005 or DEVAL_RS13010 or DEVAL_RS13015

29. Ech Hydrogenase (rxn10507_c0)
   2 Reducedferredoxin [cytosol_0] + 3 H+ [cytosol_0] => 2 Oxidizedferredoxin [cytosol_0] + H2 [cytosol_0] + H+ [extracellular space]
   Genes: DEVAL_RS02010 or DEVAL_RS02015 or DEVAL_RS02020 or DEVAL_RS02025 or DEVAL_RS02030 or DEVAL_RS02035

30. hydrogenase (ubiquinone-8: 2 protons) (rxn10118_c0), EC 1.18.99.1
   2 H+ [cytosol_0] + H2 [cytosol_0] + Ubiquinone-8 [cytosol_0] => 2 H+ [extracellular space] + Ubiquinol-8 [cytosol_0]
   Genes: (DEVAL_RS11715 and DEVAL_RS11720) or DEVAL_RS15325

31. hydrogen transport (rxn10542_c0)
   H2 [cytosol_0] => H2 [extracellular space]
   Genes: unknown gene

32. RXN-11923 (rxn22234A_c0)
   2 Menaquinol 8 [cytosol_0] + DsrC-persulfides [cytosol_0] + 2 H+ [cytosol_0] => H2S [cytosol_0] + 2 Menaquinone 8 [cytosol_0] + DsrC-disulfide-form [cytosol_0] + 2 H+ [extracellular space]
   Genes: DEVAL_RS05990 or DEVAL_RS05995 or DEVAL_RS06000 or DEVAL_RS06005

33. h2s transport (diffusion) (rxn10541_c0)
   H2S [cytosol_0] => H2S [extracellular space]
   Genes: unknown gene

Genes: DEVAL_RS02520, DEVAL_RS02515, DEVAL_RS02510, DEVAL_RS02505, DEVAL_RS02500, DEVAL_RS02495, DEVAL_RS12395, DEVAL_RS11495, DEVAL_RS11485, DEVAL_RS12405, DEVAL_RS12400, DEVAL_RS11490, DEVAL_RS12390, DEVAL_RS05075, DEVAL_RS14540, DEVAL_RS01785, DEVAL_RS10795, DEVAL_RS11365, DEVAL_RS14135, DEVAL_RS10625, DEVAL_RS15385, DEVAL_RS12485, DEVAL_RS09830, DEVAL_RS09305, DEVAL_RS05060, DEVAL_RS01315, DEVAL_RS00410, DEVAL_RS06640, DEVAL_RS03930, DEVAL_RS03935, DEVAL_RS02740, DEVAL_RS02745, DEVAL_RS13095, DEVAL_RS13090, DEVAL_RS13085, DEVAL_RS12990, DEVAL_RS12995, DEVAL_RS13000, DEVAL_RS13005, DEVAL_RS13010, DEVAL_RS13015, DEVAL_RS11715, DEVAL_RS11720, DEVAL_RS15325, DEVAL_RS10630, DEVAL_RS10635, DEVAL_RS10640, DEVAL_RS10645, DEVAL_RS10650, DEVAL_RS02010, DEVAL_RS02015, DEVAL_RS02020, DEVAL_RS02025, DEVAL_RS02030, DEVAL_RS02035, DEVAL_RS03220, DEVAL_RS03225, DEVAL_RS03230, DEVAL_RS14690, DEVAL_RS14695, DEVAL_RS14700, DEVAL_RS05990, DEVAL_RS05995, DEVAL_RS06000, DEVAL_RS06005, DEVAL_RS01225, DEVAL_RS01230, DEVAL_RS01235, DEVAL_RS05445, DEVAL_RS06390